CoA synthesis in Escherichia coli MS 146 1
Subsystem of AGORA2 Escherichia coli MS 146 1, a genome-scale metabolic model of Escherichia coli MS 146 1, version 2.01. It holds 13 reactions and 11 genes.

- ATP + pantetheine <=> ADP + H+ + Pantetheine 4-phosphate in the cytosol. ATP:Pantothenate 4-Phosphotransferase (EC 2.7.1.33), encoded by 749540.3.4692_7.peg.
- ATP + H+ + Pantetheine 4-phosphate => Dephospho-CoA + Diphosphate in the cytosol. Phosphopantetheine Adenylyltransferase (Ec 2.7.7.3), encoded by 749540.3.919_15.peg.
- ATP + Dephospho-CoA => ADP + CoA + H+ in the cytosol. Dephospho Coenzyme A Kinase (EC 2.7.1.24), encoded by 749540.3.2882_12.peg.
- 2-Dehydropantoate <=> 3-methyl-2-oxobutanoate + formaldehyde in the cytosol. 2 dehydropantoate formaldehyde lyase 3 methyl 2 oxobutanoate forming, encoded by HMPREF9543_RS11690.
- 3-methyl-2-oxobutanoate + H2O + 5,10-Methylenetetrahydrofolate => 2-Dehydropantoate + 5,6,7,8-Tetrahydrofolate in the cytosol. 3-methyl-2-oxobutanoate hydroxymethyltransferase (EC 2.1.2.11), encoded by 749540.3.2914.peg.
- 2-Dehydropantoate + H+ + NADPH => NADP+ + (R)-Pantoate in the cytosol. 2-dehydropantoate 2-reductase (EC 1.1.1.169), encoded by 749540.3.3741.peg.
- beta-alanine + ATP + (R)-Pantoate => AMP + H+ + (R)-Pantothenate + Diphosphate in the cytosol. pantothenate synthase (EC 6.3.2.1), encoded by 749540.3.2913.peg.
- ATP + (R)-Pantothenate => D-4-Phosphopantothenate + ADP + H+ in the cytosol. Pantothenate Kinase (EC 2.7.1.33), encoded by 749540.3.4692_7.peg.
- D-4-Phosphopantothenate + ATP + L-cysteine => N-((R)-4-Phosphopantothenoyl)-L-cysteine + AMP + H+ + Diphosphate in the cytosol. Phosphopantothenate-Cysteine Ligase (EC 6.3.2.-, 6.3.2.5), encoded by HMPREF9543_RS17690.
- N-((R)-4-Phosphopantothenoyl)-L-cysteine + H+ => CO2 + Pantetheine 4-phosphate in the cytosol. Phosphopantothenoylcysteine Decarboxylase (EC 4.1.1.36), encoded by 749540.3.924.peg.
- D-4-Phosphopantothenate + CTP + L-cysteine => N-((R)-4-Phosphopantothenoyl)-L-cysteine + CMP + H+ + Diphosphate in the cytosol. (R)-4-Phosphopantothenate:L-Cysteine Ligase Ec:6.3.2.5, encoded by 749540.3.924.peg.
- apoprotein + CoA => acyl carrier protein + H+ + adenosine 3,5-bismonophosphate(4-) in the cytosol. acyl-carrier protein synthase (EC 2.7.8.7), encoded by HMPREF9543_RS01065.
- acyl carrier protein + H2O => apoprotein + H+ + Pantetheine 4-phosphate in the cytosol. [acyl-carrier-protein] phosphodiesterase (EC 3.1.4.14), encoded by HMPREF9543_RS05100.